Path2Models BMID000000142727: Valine, leucine and isoleucine biosynthesis
Organism: Streptococcus thermophilus JIM 8232
24 reactions and 13 genes.
The model assigns no subsystems; reactions are grouped by the KEGG pathway of their KEGG reaction, so a group may be only a fragment of its pathway. Arrows are two-way because the pipeline did not curate directions.

reaction | equation | compartment | EC | gene rule | PMID
R03898 | H2O + citraconate(2-) ⇌ D-erythro-3-methylmalate(2-) | intracellular | 4.2.1.35 | STH8232_1405 or STH8232_1406 | -
(2R,3S)-3-methylmalate:NAD+ oxidoreductase | NADH(2-) + CO(2) + 2-oxobutanoate ⇌ D-erythro-3-methylmalate(2-) + NAD(+) | intracellular | 1.1.1.85, 1.1.1.n5 | STH8232_1408 | -
3-Isopropylmalate:NAD+ oxidoreductase | H(+) + NADH(2-) + (2S)-2-isopropyl-3-oxosuccinate(2-) ⇌ NAD(+) + (2R,3S)-3-isopropylmalate(2-) | intracellular | 1.1.1.85 | STH8232_1408 | -
3-Isopropylmalate hydro-lyase | (2R,3S)-3-isopropylmalate(2-) ⇌ 2-isopropylmaleate(2-) + H2O | intracellular | 4.2.1.33 | STH8232_1405 or STH8232_1406 | -
2-Isopropylmalate hydro-lyase | (2S)-2-isopropylmalate(2-) ⇌ 2-isopropylmaleate(2-) + H2O | intracellular | 4.2.1.33 | STH8232_1405 or STH8232_1406 | -
L-leucine:NAD+ oxidoreductase (deaminating) | H(+) + NADH(2-) + NH4(+) + 4-methyl-2-oxopentanoate ⇌ L-leucine zwitterion + H2O + NAD(+) | intracellular | 1.4.1.9 | STH8232_0775 | -
L-Leucine:2-oxoglutarate aminotransferase | 4-methyl-2-oxopentanoate + L-glutamate ⇌ L-leucine zwitterion + 2-oxoglutarate | intracellular | 2.6.1.42, 2.6.1.6, 2.6.1.67 | STH8232_0775 | -
L-Valine:2-oxoglutarate aminotransferase | 3-methyl-2-oxobutanoate + L-glutamate ⇌ L-valine zwitterion + 2-oxoglutarate | intracellular | 2.6.1.42, 2.6.1.6 | STH8232_0775 or STH8232_1880 | -
L-Isoleucine:2-oxoglutarate aminotransferase | 2-oxoglutarate + L-isoleucine zwitterion ⇌ (S)-3-methyl-2-oxovalerate + L-glutamate | intracellular | 2.6.1.42, 2.6.1.67 | STH8232_0775 | -
(R)-2,3-Dihydroxy-3-methylpentanoate hydro-lyase | H2O + (S)-3-methyl-2-oxovalerate ⇌ (2R,3R)-2,3-dihydroxy-3-methylpentanoate | intracellular | 4.2.1.9 | STH8232_1847 or STH8232_2158 | -
(R)-2,3-Dihydroxy-3-methylpentanoate:NADP+ oxidoreductase (isomerizing) | H(+) + (R)-3-hydroxy-3-methyl-2-oxopentanoate + NADPH ⇌ (2R,3R)-2,3-dihydroxy-3-methylpentanoate + NADP(+) | intracellular | 1.1.1.86 | STH8232_2154 | -
(R)-2,3-Dihydroxy-3-methylbutanoate:NADP+ oxidoreductase (isomerizing) | H(+) + 3-hydroxy-3-methyl-2-oxobutanoate + NADPH ⇌ NADP(+) + 2,3-dihydroxy-3-methylbutanoate | intracellular | 1.1.1.86 | STH8232_2154 | -
2,3-Dihydroxy-3-methylbutanoate hydro-lyase | 2,3-dihydroxy-3-methylbutanoate ⇌ H2O + 3-methyl-2-oxobutanoate | intracellular | 4.2.1.9 | STH8232_1847 or STH8232_2158 | -
acetyl-CoA:3-methyl-2-oxobutanoate C-acetyltransferase (thioester-hydrolysing, carboxymethyl-forming) | H2O + acetyl-CoA(4-) + 3-methyl-2-oxobutanoate ⇌ H(+) + CoA + (2S)-2-isopropylmalate(2-) | intracellular | 2.3.3.13, 4.1.3.12 | STH8232_1409 | -
L-Valine:pyruvate aminotransferase | 3-methyl-2-oxobutanoate + L-alanine zwitterion ⇌ L-valine zwitterion + pyruvate | intracellular | 2.6.1.66 | STH8232_1880 or STH8232_0775 | -
pyruvate:2-oxobutanoate acetaldehydetransferase (decarboxylating) | H(+) + 2-oxobutanoate + pyruvate ⇌ (S)-2-hydroxy-2-ethyl-3-oxobutanoate + CO(2) | intracellular | 2.2.1.6, 4.1.3.18 | STH8232_1123 or STH8232_2156 or STH8232_2157 | -
(S)-2-Aceto-2-hydroxybutanoate:NADP+ oxidoreductase (isomerizing) | (S)-2-hydroxy-2-ethyl-3-oxobutanoate ⇌ (R)-3-hydroxy-3-methyl-2-oxopentanoate | intracellular | 1.1.1.86, 5.4.99.3 | STH8232_2154 | -
pyruvate:pyruvate acetaldehydetransferase (decarboxylating) | H(+) + 2 pyruvate ⇌ CO(2) + 2-acetyllactate | intracellular | 2.2.1.6, 4.1.3.18 | STH8232_1123 or STH8232_2156 or STH8232_2157 | -
2-Acetolactate methylmutase | 3-hydroxy-3-methyl-2-oxobutanoate ⇌ 2-acetyllactate | intracellular | 1.1.1.86, 5.4.99.3 | STH8232_2154 | -
R01652 | H(+) + (2S)-2-isopropyl-3-oxosuccinate(2-) ⇌ CO(2) + 4-methyl-2-oxopentanoate | intracellular | 1.1.1.85 | STH8232_1408 | -
L-Valine:NAD+ oxidoreductase(deaminating) | H(+) + NADH(2-) + NH4(+) + 3-methyl-2-oxobutanoate ⇌ L-valine zwitterion + H2O + NAD(+) | intracellular | 1.4.1.23, 1.4.1.9 | STH8232_0775 or STH8232_1880 | -
L-Isoleucine:NAD+ oxidoreductase(deaminating) | H2O + L-isoleucine zwitterion + NAD(+) ⇌ H(+) + NADH(2-) + NH4(+) + (S)-3-methyl-2-oxovalerate | intracellular | 1.4.1.9 | STH8232_0775 | -
L-threonine ammonia-lyase (2-oxobutanoate-forming) | NH4(+) + 2-oxobutanoate ⇌ L-threonine zwitterion | intracellular | 4.3.1.19 | STH8232_0239 | -
(R)-2-Methylmalate hydro-lyase | H2O + citraconate(2-) ⇌ D-citramalate(2-) | intracellular | 4.2.1.35 | STH8232_1405 or STH8232_1406 | -

Genes: STH8232_0239, STH8232_0775, STH8232_1880, STH8232_1405, STH8232_1406, STH8232_1408, STH8232_2154, STH8232_1409, STH8232_1847, STH8232_2158, STH8232_1123, STH8232_2156, STH8232_2157